One subsystem of iAF987 (SBRG/bigg_models_data), a genome-scale metabolic model of an organism or community that the file does not name: 119 reactions and 48 genes.

1. D-alanine-D-alanine ligase, EC 6.3.2.4
   2 D-Alanine + ATP → ADP + D-Alanyl-D-alanine + H+ + Phosphate  (cytosol)
   Genes: Gmet_0415

2. UDP-N-acetylmuramoyl-L-alanyl-D-glutamyl-meso-2,6-diaminopimeloyl-D-alanyl-D-alanine synthetase, EC 6.3.2.15
   D-Alanyl-D-alanine + ATP + UDP-N-acetylmuramoyl-L-alanyl-D-gamma-glutamyl-meso-2,6-diaminopimelate → ADP + H+ + Phosphate + UDP-N-acetylmuramoyl-L-alanyl-D-glutamyl-meso-2,6-diaminopimeloyl-D-alanyl-D-alanine  (cytosol)
   Genes: Gmet_0408

3. phospho-N-acetylmuramoyl-pentapeptide-transferase (meso-2,6-diaminopimelate), EC 2.7.8.13
   Undecaprenyl phosphate + UDP-N-acetylmuramoyl-L-alanyl-D-glutamyl-meso-2,6-diaminopimeloyl-D-alanyl-D-alanine → Undecaprenyl-diphospho-N-acetylmuramoyl-L-alanyl-D-glutamyl-meso-2,6-diaminopimeloyl-D-alanyl-D-alanine + UMP  (cytosol)
   Genes: Gmet_0409

4. UDP-N-acetylglucosamine-N-acetylmuramyl-(pentapeptide)pyrophosphoryl-undecaprenol N-acetylglucosamine transferase, EC 2.4.1.227
   UDP-N-acetyl-D-glucosamine + Undecaprenyl-diphospho-N-acetylmuramoyl-L-alanyl-D-glutamyl-meso-2,6-diaminopimeloyl-D-alanyl-D-alanine → H+ + Undecaprenyl-diphospho-N-acetylmuramoyl-(N-acetylglucosamine)-L-ala-D-glu-meso-2,6-diaminopimeloyl-D-ala-D-ala + UDP  (cytosol)
   Genes: Gmet_0412

5. Fatty acid (dodecanoate) transport via facilitated irreversible diffusion (extracellular to periplasm)
   Dodecanoate (n-C12:0) [extra-organism] → Dodecanoate (n-C12:0) [periplasm]
   Genes: Gmet_1535

6. glucosamine-1-phosphate N-acetyltransferase, EC 2.3.1.157
   Acetyl-CoA + D-Glucosamine 1-phosphate → N-Acetyl-D-glucosamine 1-phosphate + CoA + H+  (cytosol)
   Genes: Gmet_0103

7. UDP-N-acetylglucosamine diphosphorylase, EC 2.7.7.23
   N-Acetyl-D-glucosamine 1-phosphate + H+ + UTP → Diphosphate + UDP-N-acetyl-D-glucosamine  (cytosol)
   Genes: Gmet_0103

8. UDP-N-acetylglucosamine:undecaprenylphosphate N-acetylglucosamine -1-phosphate transferase
   UDP-N-acetyl-D-glucosamine + Undecaprenyl phosphate → UMP + Undecaprenyl diphospho N-acetyl-glucosamine  (cytosol)
   Genes: Gmet_1505 or Gmet_2161

9. UDP-N-acetylglucosamine 2-epimerase, EC 5.1.3.14
   UDP-N-acetyl-D-glucosamine ⇌ UDP-N-acetyl-D-mannosamine  (cytosol)
   Genes: Gmet_1489 or Gmet_1504

10. UDP-N-acetyl-D-mannosamine oxidoreductase, EC 1.1.1.336
   H2O + 2 NAD+ + UDP-N-acetyl-D-mannosamine → 3 H+ + 2 NADH + UDP-N-acetyl-D-mannosaminouronate  (cytosol)
   Genes: Gmet_1994

11. UDP-N-acetylglucosamine 1-carboxyvinyltransferase, EC 2.5.1.7
   Phosphoenolpyruvate + UDP-N-acetyl-D-glucosamine → Phosphate + UDP-N-acetyl-3-O-(1-carboxyvinyl)-D-glucosamine  (cytosol)
   Genes: Gmet_0382

12. UDP-N-acetylenolpyruvoylglucosamine reductase, EC 1.1.1.158
   H+ + NADPH + UDP-N-acetyl-3-O-(1-carboxyvinyl)-D-glucosamine → NADP+ + UDP-N-acetylmuramate  (cytosol)
   Genes: Gmet_0414

13. UDP-N-acetylmuramoyl-L-alanine synthetase, EC 6.3.2.8
   L-Alanine + ATP + UDP-N-acetylmuramate → ADP + H+ + Phosphate + UDP-N-acetylmuramoyl-L-alanine  (cytosol)
   Genes: Gmet_0413

14. UDP-N-acetylmuramoyl-L-alanyl-D-glutamate synthetase, EC 6.3.2.9
   ATP + D-Glutamate + UDP-N-acetylmuramoyl-L-alanine → ADP + H+ + Phosphate + UDP-N-acetylmuramoyl-L-alanyl-D-glutamate  (cytosol)
   Genes: Gmet_0410

15. UDP-N-acetylmuramoyl-L-alanyl-D-glutamyl-meso-2,6-diaminopimelate synthetase, EC 6.3.2.13
   meso-2,6-Diaminoheptanedioate + ATP + UDP-N-acetylmuramoyl-L-alanyl-D-glutamate → ADP + H+ + Phosphate + UDP-N-acetylmuramoyl-L-alanyl-D-gamma-glutamyl-meso-2,6-diaminopimelate  (cytosol)
   Genes: Gmet_0407

16. glucose-1-phosphate thymidylyltransferase, EC 2.7.7.24
   dTTP + D-Glucose 1-phosphate + H+ → dTDPglucose + Diphosphate  (cytosol)
   Genes: Gmet_0924

17. dTDPglucose 4,6-dehydratase, EC 4.2.1.46
   dTDPglucose → dTDP-4-dehydro-6-deoxy-D-glucose + H2O  (cytosol)
   Genes: Gmet_2473

18. dTDP-4-dehydrorhamnose 3,5-epimerase, EC 5.1.3.13
   dTDP-4-dehydro-6-deoxy-D-glucose ⇌ dTDP-4-dehydro-6-deoxy-L-mannose  (cytosol)
   Genes: Gmet_0925

19. dTDP-4-dehydrorhamnose reductase, EC 1.1.1.133
   dTDP-L-rhamnose + NADP+ ⇌ dTDP-4-dehydro-6-deoxy-L-mannose + H+ + NADPH  (cytosol)
   Genes: Gmet_2472

20. UTP-glucose-1-phosphate uridylyltransferase, EC 2.7.7.9
   D-Glucose 1-phosphate + H+ + UTP ⇌ Diphosphate + UDPglucose  (cytosol)
   Genes: Gmet_1159

21. UDPglucose 6-dehydrogenase, EC 1.1.1.22
   H2O + 2 NAD+ + UDPglucose → 3 H+ + 2 NADH + UDP-D-glucuronate  (cytosol)
   Genes: Gmet_1430

22. glutamine-fructose-6-phosphate transaminase, EC 2.6.1.16
   D-Fructose 6-phosphate + L-Glutamine → D-Glucosamine 6-phosphate + L-Glutamate  (cytosol)
   Genes: Gmet_1487 or Gmet_0104

23. phosphoglucosamine mutase, EC 5.4.2.10
   D-Glucosamine 1-phosphate ⇌ D-Glucosamine 6-phosphate  (cytosol)
   Genes: Gmet_1886

24. glutamate racemase, EC 5.1.1.3
   D-Glutamate ⇌ L-Glutamate  (cytosol)
   Genes: Gmet_0547

25. Hexadecanoate transport via facilitated irreversible diffusion (extracellular to periplasm)
   Hexadecanoate (n-C16:0) [extra-organism] → Hexadecanoate (n-C16:0) [periplasm]
   Genes: Gmet_1535

26. Hexadecenoate transport via facilitated irreversible diffusion (extracellular to periplasm)
   Hexadecenoate (n-C16:1) [extra-organism] → Hexadecenoate (n-C16:1) [periplasm]
   Genes: Gmet_1535

27. mannose-1-phosphate guanylyltransferase, EC 2.7.7.13
   GTP + H+ + D-Mannose 1-phosphate → GDP-D-mannose + Diphosphate  (cytosol)
   Genes: Gmet_3178

28. GDP-D-mannose dehydratase, EC 4.2.1.47
   GDP-D-mannose → GDP-4-dehydro-6-deoxy-D-mannose + H2O  (cytosol)
   Genes: Gmet_1488 or Gmet_1311

29. GDP-4-dehydro-6-deoxy-D-mannose epimerase, EC 5
   GDP-4-dehydro-6-deoxy-D-mannose → GDP-4-oxo-L-fucose  (cytosol)
   Genes: Gmet_1312

30. GDP-4-oxo-L-fucose reductase, EC 1.1.1.271
   GDP-4-oxo-L-fucose + H+ + NADPH → GDP-L-fucose + NADP+  (cytosol)
   Genes: Gmet_1312

31. mannose-1-phosphate guanylyltransferase (GDP), EC 2.7.7.22
   GDP + H+ + D-Mannose 1-phosphate → GDP-D-mannose + Phosphate  (cytosol)
   Genes: Gmet_1104

32. Octadecanoate transport via facilitated irreversible diffusion (extracellular to periplasm)
   octadecanoate (n-C18:0) [extra-organism] → octadecanoate (n-C18:0) [periplasm]
   Genes: Gmet_1535

33. Octadecenoate (n-C18:1) transport via facilitated irreversible diffusion (extracellular to periplasm)
   octadecenoate (n-C18:1) [extra-organism] → octadecenoate (n-C18:1) [periplasm]
   Genes: Gmet_1535

34. Poly glutamate synthesis Reaction
   ATP + D-Glutamate → ADP + Phosphate + Poly-gamma-D-glutamate  (cytosol)
   Genes: Gmet_3529

35. Tetradecanoate transport via facilitated irreversible diffusion (extracellular to periplasm)
   tetradecanoate (n-C14:0) [extra-organism] → tetradecanoate (n-C14:0) [periplasm]
   Genes: Gmet_1535

36. Tetradecenoate transport via facilitated irreversible diffusion (extracellular to periplasm)
   tetradecenoate (n-C14:1) [extra-organism] → tetradecenoate (n-C14:1) [periplasm]
   Genes: Gmet_1535

37. undecaprenyl-diphosphatase, EC 3.6.1.27
   H2O + Undecaprenyl diphosphate → H+ + Phosphate + Undecaprenyl phosphate  (cytosol)
   Genes: Gmet_3133 or Gmet_0690

38. undecaprenyl-diphosphatase (periplasm), EC 3.6.1.27
   H2O + Undecaprenyl diphosphate → H+ + Phosphate + Undecaprenyl phosphate  (periplasm)
   Genes: Gmet_0690 or Gmet_3133

39. 3-hydroxyacyl-[acyl-carrier-protein] dehydratase (n-C10:0), EC 4.2.1.60
   (R)-3-Hydroxydecanoyl-[acyl-carrier protein] → H2O + trans-Dec-2-enoyl-[acyl-carrier protein]  (cytosol)
   Genes: Gmet_2354 or Gmet_1697

40. enoyl-[acyl-carrier-protein] reductase (NADH) (n-C10:0), EC 1.3.1.9
   H+ + NADH + trans-Dec-2-enoyl-[acyl-carrier protein] → Decanoyl-ACP (n-C10:0ACP) + NAD+  (cytosol)
   Genes: Gmet_2558

41. 3-oxoacyl-[acyl-carrier-protein] synthase (n-C12:0), EC 2.3.1.41
   Decanoyl-ACP (n-C10:0ACP) + H+ + Malonyl-[acyl-carrier protein] → 3-Oxododecanoyl-[acyl-carrier protein] + acyl carrier protein + CO2  (cytosol)
   Genes: Gmet_1695 or Gmet_1603 or Gmet_1599 or Gmet_3272

42. acyl-[acyl-carrier-protein] synthetase (n-C14:0), EC 6.2.1.20
   acyl carrier protein + ATP + tetradecanoate (n-C14:0) → AMP + Myristoyl-ACP (n-C14:0ACP) + Diphosphate  (cytosol)
   Genes: Gmet_0086 or Gmet_1613

43. 3-oxoacyl-[acyl-carrier-protein] synthase (n-C16:0), EC 2.3.1.41
   H+ + Malonyl-[acyl-carrier protein] + Myristoyl-ACP (n-C14:0ACP) → 3-Oxohexadecanoyl-[acyl-carrier protein] + acyl carrier protein + CO2  (cytosol)
   Genes: Gmet_1695 or Gmet_1603 or Gmet_1599 or Gmet_3272

44. acyl-[acyl-carrier-protein] synthetase  (n-C14:1), EC 6.2.1.20
   acyl carrier protein + ATP + tetradecenoate (n-C14:1) → AMP + Diphosphate + cis-tetradec-7-enoyl-[acyl-carrier protein] (n-C14:1)  (cytosol)
   Genes: Gmet_0086 or Gmet_1613

45. 3-oxoacyl-[acyl-carrier-protein] synthase (n-C16:1), EC 2.3.1.41
   H+ + Malonyl-[acyl-carrier protein] + cis-tetradec-7-enoyl-[acyl-carrier protein] (n-C14:1) → 3-oxo-cis-palm-9-eoyl-[acyl-carrier protein] + acyl carrier protein + CO2  (cytosol)
   Genes: Gmet_1695 or Gmet_1603 or Gmet_1599 or Gmet_3272

46. acyl-[acyl-carrier-protein] synthetase  (n-C16:0), EC 6.2.1.20
   acyl carrier protein + ATP + Hexadecanoate (n-C16:0) → AMP + Palmitoyl-ACP (n-C16:0ACP) + Diphosphate  (cytosol)
   Genes: Gmet_0086 or Gmet_1613

47. 3-oxoacyl-[acyl-carrier-protein] synthase (n-C18:0), EC 2.3.1.41
   H+ + Malonyl-[acyl-carrier protein] + Palmitoyl-ACP (n-C16:0ACP) → 3-Oxooctadecanoyl-[acyl-carrier protein] + acyl carrier protein + CO2  (cytosol)
   Genes: Gmet_1695 or Gmet_1603 or Gmet_1599 or Gmet_3272

48. acyl-[acyl-carrier-protein] synthetase  (n-C16:1), EC 6.2.1.20
   acyl carrier protein + ATP + Hexadecenoate (n-C16:1) → AMP + cis-hexadec-9-enoyl-[acyl-carrier protein] (n-C16:1) + Diphosphate  (cytosol)
   Genes: Gmet_0086 or Gmet_1613

49. 3-oxoacyl-[acyl-carrier-protein] synthase (n-C18:1), EC 2.3.1.41
   H+ + cis-hexadec-9-enoyl-[acyl-carrier protein] (n-C16:1) + Malonyl-[acyl-carrier protein] → 3-oxo-cis-vacc-11-enoyl-[acyl-carrier protein] + acyl carrier protein + CO2  (cytosol)
   Genes: Gmet_1695 or Gmet_1603 or Gmet_1599 or Gmet_3272

50. acyl-[acyl-carrier-protein] synthetase  (n-C18:1), EC 6.2.1.20
   acyl carrier protein + ATP + octadecenoate (n-C18:1) → AMP + cis-octadec-11-enoyl-[acyl-carrier protein] (n-C18:1) + Diphosphate  (cytosol)
   Genes: Gmet_0086 or Gmet_1613

51. acyl-[acyl-carrier-protein] synthetase  (n-C18:0), EC 6.2.1.20
   acyl carrier protein + ATP + octadecanoate (n-C18:0) → AMP + Octadecanoyl-ACP (n-C18:0ACP) + Diphosphate  (cytosol)
   Genes: Gmet_1613 or Gmet_0086

52. acyl-[acyl-carrier-protein] synthetase  (n-C12:0), EC 6.2.1.20
   acyl carrier protein + ATP + Dodecanoate (n-C12:0) → AMP + Dodecanoyl-ACP (n-C12:0ACP) + Diphosphate  (cytosol)
   Genes: Gmet_1613 or Gmet_0086

53. 3-oxoacyl-[acyl-carrier-protein] synthase (n-C14:0), EC 2.3.1.41
   Dodecanoyl-ACP (n-C12:0ACP) + H+ + Malonyl-[acyl-carrier protein] → 3-Oxotetradecanoyl-[acyl-carrier protein] + acyl carrier protein + CO2  (cytosol)
   Genes: Gmet_1695 or Gmet_1603 or Gmet_1599 or Gmet_3272

54. acyl-[acyl-carrier-protein] synthetase  (n-C10:0), EC 6.2.1.20
   acyl carrier protein + ATP + Decanoate (n-C10:0) → AMP + Decanoyl-ACP (n-C10:0ACP) + Diphosphate  (cytosol)
   Genes: Gmet_1613 or Gmet_0086

55. fatty-acyl-ACP hydrolase, EC 3.1.2.14
   Decanoyl-ACP (n-C10:0ACP) + H2O → acyl carrier protein + Decanoate (n-C10:0) + H+  (cytosol)
   Genes: Gmet_2389

56. acyl-[acyl-carrier-protein] synthetase  (n-C8:0), EC 6.2.1.20
   acyl carrier protein + ATP + octanoate (n-C8:0) → AMP + Octanoyl-ACP (n-C8:0ACP) + Diphosphate  (cytosol)
   Genes: Gmet_1613 or Gmet_0086

57. 3-oxoacyl-[acyl-carrier-protein] synthase (n-C10:0), EC 2.3.1.41
   H+ + Malonyl-[acyl-carrier protein] + Octanoyl-ACP (n-C8:0ACP) → 3-Oxodecanoyl-[acyl-carrier protein] + acyl carrier protein + CO2  (cytosol)
   Genes: Gmet_1695 or Gmet_1603 or Gmet_1599 or Gmet_3272

58. Acetyl-CoA ACP transacylase, EC 2.3.1.38
   acyl carrier protein + Acetyl-CoA ⇌ Acetyl-ACP + CoA  (cytosol)
   Genes: Gmet_1695 or Gmet_1603 or Gmet_1599 or Gmet_3272

59. beta-ketoacyl-ACP synthase, EC 2.3.1.41
   Acetyl-ACP + H+ + Malonyl-[acyl-carrier protein] → acyl carrier protein + Acetoacetyl-ACP + CO2  (cytosol)
   Genes: Gmet_1695 or Gmet_1603 or Gmet_1599 or Gmet_3272

60. Malonyl-CoA-ACP transacylase, EC 2.3.1.39
   acyl carrier protein + Malonyl-CoA ⇌ CoA + Malonyl-[acyl-carrier protein]  (cytosol)
   Genes: Gmet_1600 or Gmet_1691

61. 3-oxoacyl-[acyl-carrier-protein] synthase (n-C12:1), EC 2.3.1.41
   cis-dec-3-enoyl-[acyl-carrier protein] (n-C10:1) + H+ + Malonyl-[acyl-carrier protein] → 3-oxo-cis-dodec-5-enoyl-[acyl-carrier protein] + acyl carrier protein + CO2  (cytosol)
   Genes: Gmet_1695 or Gmet_1603 or Gmet_1599 or Gmet_3272

62. 3-oxoacyl-[acyl-carrier-protein] reductase (n-C12:1), EC 1.1.1.100
   3-oxo-cis-dodec-5-enoyl-[acyl-carrier protein] + H+ + NADPH → (R)-3-hydroxy-cis-dodec-5-enoyl-[acyl-carrier protein] + NADP+  (cytosol)
   Genes: Gmet_1694 or Gmet_1601

63. 3-hydroxyacyl-[acyl-carrier-protein] dehydratase (n-C12:1), EC 4.2.1.61
   (R)-3-hydroxy-cis-dodec-5-enoyl-[acyl-carrier protein] → H2O + trans-3-cis-5-dodecenoyl-[acyl-carrier protein]  (cytosol)
   Genes: Gmet_2354 or Gmet_1697

64. enoyl-[acyl-carrier-protein] reductase (NADH) (n-C12:1), EC 1.3.1.9
   H+ + NADH + trans-3-cis-5-dodecenoyl-[acyl-carrier protein] → cis-dodec-5-enoyl-[acyl-carrier protein] (n-C12:1) + NAD+  (cytosol)
   Genes: Gmet_2558

65. 3-oxoacyl-[acyl-carrier-protein] synthase (n-C14:1), EC 2.3.1.41
   cis-dodec-5-enoyl-[acyl-carrier protein] (n-C12:1) + H+ + Malonyl-[acyl-carrier protein] → 3-oxo-cis-myristol-7-eoyl-[acyl-carrier protein] + acyl carrier protein + CO2  (cytosol)
   Genes: Gmet_1695 or Gmet_1603 or Gmet_1599 or Gmet_3272

66. 3-oxoacyl-[acyl-carrier-protein] reductase (n-C14:1), EC 1.1.1.100
   3-oxo-cis-myristol-7-eoyl-[acyl-carrier protein] + H+ + NADPH → (R)-3-hydroxy-cis-myristol-7-eoyl-[acyl-carrier protein] + NADP+  (cytosol)
   Genes: Gmet_1694 or Gmet_1601

67. 3-hydroxyacyl-[acyl-carrier-protein] dehydratase (n-C14:1), EC 4.2.1.61
   (R)-3-hydroxy-cis-myristol-7-eoyl-[acyl-carrier protein] → H2O + trans-3-cis-7-myristoleoyl-[acyl-carrier protein]  (cytosol)
   Genes: Gmet_2354 or Gmet_1697

68. enoyl-[acyl-carrier-protein] reductase (NADH) (n-C14:1), EC 1.3.1.9
   H+ + NADH + trans-3-cis-7-myristoleoyl-[acyl-carrier protein] → NAD+ + cis-tetradec-7-enoyl-[acyl-carrier protein] (n-C14:1)  (cytosol)
   Genes: Gmet_2558

69. fatty-acyl-ACP hydrolase, EC 3.1.2.14
   H2O + cis-tetradec-7-enoyl-[acyl-carrier protein] (n-C14:1) → acyl carrier protein + H+ + tetradecenoate (n-C14:1)  (cytosol)
   Genes: Gmet_2389

70. enoyl-[acyl-carrier-protein] reductase (NADPH) (n-C14:1), EC 1.3.1.10
   H+ + NADPH + trans-3-cis-7-myristoleoyl-[acyl-carrier protein] → NADP+ + cis-tetradec-7-enoyl-[acyl-carrier protein] (n-C14:1)  (cytosol)
   Genes: Gmet_2558

71. enoyl-[acyl-carrier-protein] reductase (NADPH) (n-C12:1), EC 1.3.1.10
   H+ + NADPH + trans-3-cis-5-dodecenoyl-[acyl-carrier protein] → cis-dodec-5-enoyl-[acyl-carrier protein] (n-C12:1) + NADP+  (cytosol)
   Genes: Gmet_2558

72. 3-oxoacyl-[acyl-carrier-protein] synthase (n-C6:0), EC 2.3.1.41
   Butyryl-ACP (n-C4:0ACP) + H+ + Malonyl-[acyl-carrier protein] → 3-Oxohexanoyl-[acyl-carrier protein] + acyl carrier protein + CO2  (cytosol)
   Genes: Gmet_1695 or Gmet_1603 or Gmet_1599 or Gmet_3272

73. 3-oxoacyl-[acyl-carrier-protein] reductase (n-C6:0), EC 1.1.1.100
   3-Oxohexanoyl-[acyl-carrier protein] + H+ + NADPH ⇌ (R)-3-Hydroxyhexanoyl-[acyl-carrier protein] + NADP+  (cytosol)
   Genes: Gmet_1694 or Gmet_1601

74. 3-hydroxyacyl-[acyl-carrier-protein] dehydratase (n-C6:0), EC 4.2.1.58
   (R)-3-Hydroxyhexanoyl-[acyl-carrier protein] → H2O + trans-Hex-2-enoyl-[acyl-carrier protein]  (cytosol)
   Genes: Gmet_2354 or Gmet_1697

75. enoyl-[acyl-carrier-protein] reductase (NADH) (n-C6:0), EC 1.3.1.9
   H+ + NADH + trans-Hex-2-enoyl-[acyl-carrier protein] → Hexanoyl-ACP (n-C6:0ACP) + NAD+  (cytosol)
   Genes: Gmet_2558

76. 3-oxoacyl-[acyl-carrier-protein] synthase (n-C8:0), EC 2.3.1.41
   H+ + Hexanoyl-ACP (n-C6:0ACP) + Malonyl-[acyl-carrier protein] → 3-Oxooctanoyl-[acyl-carrier protein] + acyl carrier protein + CO2  (cytosol)
   Genes: Gmet_1695 or Gmet_1603 or Gmet_1599 or Gmet_3272

77. 3-oxoacyl-[acyl-carrier-protein] reductase (n-C8:0), EC 1.1.1.100
   3-Oxooctanoyl-[acyl-carrier protein] + H+ + NADPH ⇌ (R)-3-Hydroxyoctanoyl-[acyl-carrier protein] + NADP+  (cytosol)
   Genes: Gmet_1694 or Gmet_1601

78. 3-hydroxyacyl-[acyl-carrier-protein] dehydratase (n-C8:0), EC 4.2.1.58
   (R)-3-Hydroxyoctanoyl-[acyl-carrier protein] → H2O + trans-Oct-2-enoyl-[acyl-carrier protein]  (cytosol)
   Genes: Gmet_2354 or Gmet_1697

79. enoyl-[acyl-carrier-protein] reductase (NADH) (n-C8:0), EC 1.3.1.9
   H+ + NADH + trans-Oct-2-enoyl-[acyl-carrier protein] → NAD+ + Octanoyl-ACP (n-C8:0ACP)  (cytosol)
   Genes: Gmet_2558

80. fatty-acyl-ACP hydrolase, EC 3.1.2.14
   H2O + Octanoyl-ACP (n-C8:0ACP) → acyl carrier protein + H+ + octanoate (n-C8:0)  (cytosol)
   Genes: Gmet_2389

81. enoyl-[acyl-carrier-protein] reductase (NADPH) (n-C8:0), EC 1.3.1.10
   H+ + NADPH + trans-Oct-2-enoyl-[acyl-carrier protein] → NADP+ + Octanoyl-ACP (n-C8:0ACP)  (cytosol)
   Genes: Gmet_2558

82. enoyl-[acyl-carrier-protein] reductase (NADPH) (n-C6:0), EC 1.3.1.10
   H+ + NADPH + trans-Hex-2-enoyl-[acyl-carrier protein] → Hexanoyl-ACP (n-C6:0ACP) + NADP+  (cytosol)
   Genes: Gmet_2558

83. beta-ketoacyl-ACP synthase (2), EC 2.3.1.180
   Acetyl-CoA + H+ + Malonyl-[acyl-carrier protein] → Acetoacetyl-ACP + CO2 + CoA  (cytosol)
   Genes: Gmet_1695 or Gmet_1603 or Gmet_1599 or Gmet_3272

84. 3-oxoacyl-[acyl-carrier-protein] reductase (n-C4:0), EC 1.1.1.100
   Acetoacetyl-ACP + H+ + NADPH ⇌ (3R)-3-Hydroxyacyl-[acyl-carrier protein] + NADP+  (cytosol)
   Genes: Gmet_1694 or Gmet_1601

85. 3-hydroxyacyl-[acyl-carrier-protein] dehydratase (n-C4:0), EC 4.2.1.58
   (3R)-3-Hydroxyacyl-[acyl-carrier protein] → But-2-enoyl-[acyl-carrier protein] + H2O  (cytosol)
   Genes: Gmet_2354 or Gmet_1697

86. enoyl-[acyl-carrier-protein] reductase (NADH) (n-C4:0), EC 1.3.1.9
   But-2-enoyl-[acyl-carrier protein] + H+ + NADH → Butyryl-ACP (n-C4:0ACP) + NAD+  (cytosol)
   Genes: Gmet_2558

87. enoyl-[acyl-carrier-protein] reductase (NADPH) (n-C4:0), EC 1.3.1.10
   But-2-enoyl-[acyl-carrier protein] + H+ + NADPH → Butyryl-ACP (n-C4:0ACP) + NADP+  (cytosol)
   Genes: Gmet_2558

88. Malonyl-ACP decarboxylase, EC 2.3.1, 4.1.1.87
   H+ + Malonyl-[acyl-carrier protein] → Acetyl-ACP + CO2  (cytosol)
   Genes: Gmet_1695 or Gmet_1603 or Gmet_1599 or Gmet_3272

89. 3-oxoacyl-[acyl-carrier-protein] reductase (n-C10:0), EC 1.1.1.100
   3-Oxodecanoyl-[acyl-carrier protein] + H+ + NADPH ⇌ (R)-3-Hydroxydecanoyl-[acyl-carrier protein] + NADP+  (cytosol)
   Genes: Gmet_1694 or Gmet_1601

90. 3-oxoacyl-[acyl-carrier-protein] reductase (n-C14:0), EC 1.1.1.100
   3-Oxotetradecanoyl-[acyl-carrier protein] + H+ + NADPH ⇌ (R)-3-Hydroxytetradecanoyl-[acyl-carrier protein] + NADP+  (cytosol)
   Genes: Gmet_1694 or Gmet_1601

91. 3-hydroxyacyl-[acyl-carrier-protein] dehydratase (n-C14:0), EC 4.2.1.61
   (R)-3-Hydroxytetradecanoyl-[acyl-carrier protein] → H2O + trans-Tetradec-2-enoyl-[acyl-carrier protein]  (cytosol)
   Genes: Gmet_2354 or Gmet_1697

92. enoyl-[acyl-carrier-protein] reductase (NADH) (n-C14:0), EC 1.3.1.9
   H+ + NADH + trans-Tetradec-2-enoyl-[acyl-carrier protein] → Myristoyl-ACP (n-C14:0ACP) + NAD+  (cytosol)
   Genes: Gmet_2558

93. fatty-acyl-ACP hydrolase, EC 3.1.2.14
   H2O + Myristoyl-ACP (n-C14:0ACP) → acyl carrier protein + H+ + tetradecanoate (n-C14:0)  (cytosol)
   Genes: Gmet_2389

94. enoyl-[acyl-carrier-protein] reductase (NADPH) (n-C14:0), EC 1.3.1.10
   H+ + NADPH + trans-Tetradec-2-enoyl-[acyl-carrier protein] → Myristoyl-ACP (n-C14:0ACP) + NADP+  (cytosol)
   Genes: Gmet_2558

95. fatty-acyl-ACP hydrolase, EC 3.1.2.14
   Dodecanoyl-ACP (n-C12:0ACP) + H2O → acyl carrier protein + Dodecanoate (n-C12:0) + H+  (cytosol)
   Genes: Gmet_2389

96. 3-oxoacyl-[acyl-carrier-protein] reductase (n-C18:1), EC 1.1.1.100
   3-oxo-cis-vacc-11-enoyl-[acyl-carrier protein] + H+ + NADPH → (R)-3-hydroxy-cis-vacc-11-enoyl-[acyl-carrier protein] + NADP+  (cytosol)
   Genes: Gmet_1694 or Gmet_1601

97. 3-hydroxyacyl-[acyl-carrier-protein] dehydratase (n-C18:1), EC 4.2.1.61
   (R)-3-hydroxy-cis-vacc-11-enoyl-[acyl-carrier protein] → H2O + trans-3-cis-11-vacceoyl-[acyl-carrier protein]  (cytosol)
   Genes: Gmet_2354 or Gmet_1697

98. enoyl-[acyl-carrier-protein] reductase (NADH) (n-C18:1), EC 1.3.1.9
   H+ + NADH + trans-3-cis-11-vacceoyl-[acyl-carrier protein] → NAD+ + cis-octadec-11-enoyl-[acyl-carrier protein] (n-C18:1)  (cytosol)
   Genes: Gmet_2558

99. enoyl-[acyl-carrier-protein] reductase (NADPH) (n-C18:1), EC 1.3.1.10
   H+ + NADPH + trans-3-cis-11-vacceoyl-[acyl-carrier protein] → NADP+ + cis-octadec-11-enoyl-[acyl-carrier protein] (n-C18:1)  (cytosol)
   Genes: Gmet_2558

100. fatty-acyl-ACP hydrolase, EC 3.1.2.14
   H2O + cis-hexadec-9-enoyl-[acyl-carrier protein] (n-C16:1) → acyl carrier protein + H+ + Hexadecenoate (n-C16:1)  (cytosol)
   Genes: Gmet_2389

101. 3-oxoacyl-[acyl-carrier-protein] reductase (n-C18:0), EC 1.1.1.100
   3-Oxooctadecanoyl-[acyl-carrier protein] + H+ + NADPH ⇌ (R)-3-Hydroxyoctadecanoyl-[acyl-carrier protein] + NADP+  (cytosol)
   Genes: Gmet_1694 or Gmet_1601

102. 3-hydroxyacyl-[acyl-carrier-protein] dehydratase (n-C18:0), EC 4.2.1.61
   (R)-3-Hydroxyoctadecanoyl-[acyl-carrier protein] → H2O + trans-octadec-2-enoyl-[acyl-carrier protein]  (cytosol)
   Genes: Gmet_2354 or Gmet_1697

103. enoyl-[acyl-carrier-protein] reductase (NADH) (n-C18:0), EC 1.3.1.9
   H+ + NADH + trans-octadec-2-enoyl-[acyl-carrier protein] → NAD+ + Octadecanoyl-ACP (n-C18:0ACP)  (cytosol)
   Genes: Gmet_2558

104. enoyl-[acyl-carrier-protein] reductase (NADPH) (n-C18:0), EC 1.3.1.10
   H+ + NADPH + trans-octadec-2-enoyl-[acyl-carrier protein] → NADP+ + Octadecanoyl-ACP (n-C18:0ACP)  (cytosol)
   Genes: Gmet_2558

105. fatty-acyl-ACP hydrolase, EC 3.1.2.14
   H2O + Palmitoyl-ACP (n-C16:0ACP) → acyl carrier protein + H+ + Hexadecanoate (n-C16:0)  (cytosol)
   Genes: Gmet_2389

106. 3-oxoacyl-[acyl-carrier-protein] reductase (n-C16:1), EC 1.1.1.100
   3-oxo-cis-palm-9-eoyl-[acyl-carrier protein] + H+ + NADPH → (R)-3-hydroxy-cis-palm-9-eoyl-[acyl-carrier protein] + NADP+  (cytosol)
   Genes: Gmet_1694 or Gmet_1601

107. 3-hydroxyacyl-[acyl-carrier-protein] dehydratase (n-C16:1), EC 4.2.1.61
   (R)-3-hydroxy-cis-palm-9-eoyl-[acyl-carrier protein] → H2O + trans-3-cis-9-palmitoleoyl-[acyl-carrier protein]  (cytosol)
   Genes: Gmet_2354 or Gmet_1697

108. enoyl-[acyl-carrier-protein] reductase (NADH) (n-C16:1), EC 1.3.1.9
   H+ + NADH + trans-3-cis-9-palmitoleoyl-[acyl-carrier protein] → cis-hexadec-9-enoyl-[acyl-carrier protein] (n-C16:1) + NAD+  (cytosol)
   Genes: Gmet_2558

109. enoyl-[acyl-carrier-protein] reductase (NADPH) (n-C16:1), EC 1.3.1.10
   H+ + NADPH + trans-3-cis-9-palmitoleoyl-[acyl-carrier protein] → cis-hexadec-9-enoyl-[acyl-carrier protein] (n-C16:1) + NADP+  (cytosol)
   Genes: Gmet_2558

110. 3-oxoacyl-[acyl-carrier-protein] reductase (n-C16:0), EC 1.1.1.100
   3-Oxohexadecanoyl-[acyl-carrier protein] + H+ + NADPH ⇌ R-3-hydroxypalmitoyl-[acyl-carrier protein] + NADP+  (cytosol)
   Genes: Gmet_1694 or Gmet_1601

111. 3-hydroxyacyl-[acyl-carrier-protein] dehydratase (n-C16:0), EC 4.2.1.61
   R-3-hydroxypalmitoyl-[acyl-carrier protein] → H2O + trans-Hexadec-2-enoyl-[acyl-carrier protein]  (cytosol)
   Genes: Gmet_2354 or Gmet_1697

112. enoyl-[acyl-carrier-protein] reductase (NADH) (n-C16:0), EC 1.3.1.9
   H+ + NADH + trans-Hexadec-2-enoyl-[acyl-carrier protein] → NAD+ + Palmitoyl-ACP (n-C16:0ACP)  (cytosol)
   Genes: Gmet_2558

113. enoyl-[acyl-carrier-protein] reductase (NADPH) (n-C16:0), EC 1.3.1.10
   H+ + NADPH + trans-Hexadec-2-enoyl-[acyl-carrier protein] → NADP+ + Palmitoyl-ACP (n-C16:0ACP)  (cytosol)
   Genes: Gmet_2558

114. 3-oxoacyl-[acyl-carrier-protein] reductase (n-C12:0), EC 1.1.1.100
   3-Oxododecanoyl-[acyl-carrier protein] + H+ + NADPH ⇌ (R)-3-Hydroxydodecanoyl-[acyl-carrier protein] + NADP+  (cytosol)
   Genes: Gmet_1694 or Gmet_1601

115. 3-hydroxyacyl-[acyl-carrier-protein] dehydratase (n-C12:0), EC 4.2.1.61
   (R)-3-Hydroxydodecanoyl-[acyl-carrier protein] → H2O + trans-Dodec-2-enoyl-[acyl-carrier protein]  (cytosol)
   Genes: Gmet_2354 or Gmet_1697

116. enoyl-[acyl-carrier-protein] reductase (NADH) (n-C12:0), EC 1.3.1.9
   H+ + NADH + trans-Dodec-2-enoyl-[acyl-carrier protein] → Dodecanoyl-ACP (n-C12:0ACP) + NAD+  (cytosol)
   Genes: Gmet_2558

117. enoyl-[acyl-carrier-protein] reductase (NADPH) (n-C12:0), EC 1.3.1.10
   H+ + NADPH + trans-Dodec-2-enoyl-[acyl-carrier protein] → Dodecanoyl-ACP (n-C12:0ACP) + NADP+  (cytosol)
   Genes: Gmet_2558

118. enoyl-[acyl-carrier-protein] reductase (NADPH) (n-C10:0), EC 1.3.1.10
   H+ + NADPH + trans-Dec-2-enoyl-[acyl-carrier protein] → Decanoyl-ACP (n-C10:0ACP) + NADP+  (cytosol)
   Genes: Gmet_2558

119. trans-2-decenoyl-ACP isomerase
   trans-Dec-2-enoyl-[acyl-carrier protein] ⇌ cis-dec-3-enoyl-[acyl-carrier protein] (n-C10:1)  (cytosol)
   Genes: Gmet_2354 or Gmet_1697

Genes: Gmet_2354, Gmet_1697, Gmet_1694, Gmet_1601, Gmet_1695, Gmet_1603, Gmet_1599, Gmet_3272, Gmet_0086, Gmet_1613, Gmet_1505, Gmet_2161, Gmet_0415, Gmet_1535, Gmet_2558, Gmet_2389, Gmet_0103, Gmet_0924, Gmet_1159, Gmet_1312, Gmet_1487, Gmet_0104, Gmet_0547, Gmet_1488, Gmet_1311, Gmet_3178, Gmet_1104, Gmet_1600, Gmet_1691, Gmet_0409, Gmet_1886, Gmet_3529, Gmet_0925, Gmet_2472, Gmet_2473, Gmet_0407, Gmet_1994, Gmet_1489, Gmet_1504, Gmet_0382, Gmet_0412, Gmet_0410, Gmet_0413, Gmet_0414, Gmet_3133, Gmet_0690, Gmet_1430, Gmet_0408

Subsystem: Cell Envelope Biosynthesis